Valine, leucine and isoleucine biosynthesis in Acinetobacter baumannii strain 1096997.4
Subsystem of iCN718 strain model 1096997.4, a genome-scale metabolic model of Acinetobacter baumannii strain 1096997.4. It holds 14 reactions and 15 genes.

- 2-Oxoglutarate + L-Leucine ⇌ 4-Methyl-2-oxopentanoate + L-Glutamate in the cytosol. Leucine transaminase (EC 2.6.1.42, 2.6.1.6, 2.6.1.67), encoded by ABAYE0577.
- 2-Oxoglutarate + L-Isoleucine ⇌ (S)-3-Methyl-2-oxopentanoate + L-Glutamate in the cytosol. Isoleucine transaminase (EC 2.6.1.42), encoded by ABAYE0577.
- (S)-2-Acetolactate + H+ + NADPH → (R)-2,3-Dihydroxy-3-methylbutanoate + NADP+ in the cytosol. Ketol-acid reductoisomerase (2,3-dihydroxy-3-methylbutanoate) (EC 1.1.1.383, 1.1.1.86), encoded by ABAYE3238.
- (R)-2,3-Dihydroxy-3-methylbutanoate → 3-Methyl-2-oxobutanoate + H2O in the cytosol. Dihydroxy-acid dehydratase (2,3-dihydroxy-3-methylbutanoate) (EC 4.2.1.9), encoded by ABAYE0023 or ABAYE1724 or ABAYE1781.
- 3-Methyl-2-oxobutanoate + Acetyl-CoA + H2O ⇌ 3-Carboxy-3-hydroxy-4-methylpentanoate + CoA + H+ in the cytosol. 2-isopropylmalate synthase (EC 2.3.3.13), encoded by ABAYE3292.
- 3-Carboxy-3-hydroxy-4-methylpentanoate ⇌ 3-Carboxy-2-hydroxy-4-methylpentanoate + H2O in the cytosol. IP3DH, encoded by ABAYE3359 and ABAYE3360.
- 3-Carboxy-2-hydroxy-4-methylpentanoate + NAD+ → 3-Carboxy-4-methyl-2-oxopentanoate + H+ + NADH in the cytosol. 3-isopropylmalate dehydrogenase (EC 1.1.1.85), encoded by ABAYE3357.
- 3-Carboxy-4-methyl-2-oxopentanoate + H+ → 4-Methyl-2-oxopentanoate + CO2 in the cytosol. 2-Oxo-4-methyl-3-carboxypentanoate decarboxylation (EC 1.1.1.85), no gene assigned.
- 2-Oxobutanoate + H+ + Pyruvate → (S)-2-Aceto-2-hydroxybutanoate + CO2 in the cytosol. 2-aceto-2-hydroxybutanoate synthase (EC 2.2.1.6), encoded by ABAYE2836 or (ABAYE3239 and ABAYE3240).
- (S)-2-Aceto-2-hydroxybutanoate + H+ + NADPH → (R)-2,3-Dihydroxy-3-methylpentanoate + NADP+ in the cytosol. Ketol-acid reductoisomerase (2-Acetolactate) (EC 1.1.1.86), encoded by ABAYE3238.
- (R)-2,3-Dihydroxy-3-methylpentanoate → (S)-3-Methyl-2-oxopentanoate + H2O in the cytosol. Dihydroxy-acid dehydratase (2,3-dihydroxy-3-methylpentanoate) (EC 4.2.1.9), encoded by ABAYE0023 or ABAYE1724 or ABAYE1781.
- ATP C10H12N5O13P3 + L-Leucine + TRNA(Leu) → AMP C10H12N5O7P + L-Leucyl-tRNA(Leu) + Diphosphate in the cytosol. Leucyl-tRNA synthetase (EC 6.1.1.4), encoded by ABAYE3244.
- ATP C10H12N5O13P3 + TRNA(Val) + L-Valine → AMP C10H12N5O7P + Diphosphate + L-Valyl-tRNA(Val) in the cytosol. Valyl-tRNA synthetase (EC 6.1.1.9), encoded by ABAYE0740.
- ATP C10H12N5O13P3 + L-Isoleucine + TRNA(Ile) → AMP C10H12N5O7P + L-Isoleucyl-tRNA(Ile) + Diphosphate in the cytosol. Isoleucyl-tRNA synthetase (EC 6.1.1.5), encoded by ABAYE3852.